# Biosynthesis of secondary metabolites - Streptomyces goshikiensis (part 2 of 3)
KEGG pathway sgk01110
Organism: Streptomyces goshikiensis (Prokaryotes > Bacteria > Actinomycetota > Streptomyces)
Derived from the reference map by orthology, which does not show that the pathway is active here.

## dTDP-L-Rha biosynthesis, Glc-1P => dTDP-L-Rha (module M00793, partly present)
(3) dTDP-4-oxo-6-deoxy-D-glucose <=> dTDP-4-dehydro-beta-L-rhamnose. Reaction R06514. No gene is listed for this step.
(4) dTDP-4-dehydro-beta-L-rhamnose <=> dTDP-L-rhamnose. Reaction R02777. No gene is listed for this step.

## Further reactions
Malonyl-CoA <=> 3,5,7,9,11,13,15-Heptaoxo-hexadecanoyl-[acp]. 8 Malonyl-CoA + Acyl-carrier protein <=> 3,5,7,9,11,13,15-Heptaoxo-hexadecanoyl-[acp] + 8 CO2 + 8 CoA (R09258, EC 2.3.1.-). Catalysed by minimal PKS chain-length factor (CLF/KS beta): PET44_33780.
3,5,7,9,11,13,15-Heptaoxo-hexadecanoyl-[acp] <=> 7,9,12-Octaketide intermediate 1 (R09259). Catalysed by minimal PKS chain-length factor (CLF/KS beta): PET44_33780.
7,9,12-Octaketide intermediate 3 <=> Octaketide bicyclic intermediate. 7,9,12-Octaketide intermediate 3 <=> Octaketide bicyclic intermediate + H2O (R09305, EC 4.-.-.-). Catalysed by cyclase: PET44_07370.
Malonamoyl-[acyl-carrier protein] + Malonyl-CoA <=> 18-Carbamoyl-3,5,7,9,11,13,15,17-octaoxooctadecanoyl-[acp]. Malonamoyl-[acyl-carrier protein] + 8 Malonyl-CoA <=> 18-Carbamoyl-3,5,7,9,11,13,15,17-octaoxooctadecanoyl-[acp] + 8 CO2 + 8 CoA (R11516, EC 2.3.1.260). Catalysed by minimal PKS chain-length factor (CLF/KS beta): PET44_33780.
Malonyl-CoA <=> 3,5,7,9,11,13,15,17,19-Nonaoxo-eicosanoyl-[acp]. 10 Malonyl-CoA + Acyl-carrier protein <=> 3,5,7,9,11,13,15,17,19-Nonaoxo-eicosanoyl-[acp] + 10 CO2 + 10 CoA (R06643, EC 2.3.1.235, 2.3.1.-). Catalysed by minimal PKS chain-length factor (CLF/KS beta): PET44_33780.
OPC8-CoA <=> trans-2-Enoyl-OPC8-CoA. OPC8-CoA + FAD <=> trans-2-Enoyl-OPC8-CoA + FADH2 (R07888, EC 1.3.3.6). Catalysed by acyl-CoA oxidase: PET44_02040.
3-Oxo-OPC8-CoA <=> OPC6-CoA. OPC6-CoA + Acetyl-CoA <=> CoA + 3-Oxo-OPC8-CoA (R07891, EC 2.3.1.16). Catalysed by acetyl-CoA acyltransferase: PET44_10315, PET44_25035.
OPC6-CoA <=> trans-2-Enoyl-OPC6-CoA. OPC6-CoA + FAD <=> trans-2-Enoyl-OPC6-CoA + FADH2 (R07892, EC 1.3.3.6). Catalysed by acyl-CoA oxidase: PET44_02040.
3-Oxo-OPC6-CoA <=> OPC4-CoA. OPC4-CoA + Acetyl-CoA <=> CoA + 3-Oxo-OPC6-CoA (R07895, EC 2.3.1.16). Catalysed by acetyl-CoA acyltransferase: PET44_10315, PET44_25035.
OPC4-CoA <=> trans-2-Enoyl-OPC4-CoA. OPC4-CoA + FAD <=> trans-2-Enoyl-OPC4-CoA + FADH2 (R07896, EC 1.3.3.6). Catalysed by acyl-CoA oxidase: PET44_02040.
3-Oxo-OPC4-CoA <=> (+)-7-Isojasmonic acid CoA. (+)-7-Isojasmonic acid CoA + Acetyl-CoA <=> CoA + 3-Oxo-OPC4-CoA (R07899, EC 2.3.1.16). Catalysed by acetyl-CoA acyltransferase: PET44_10315, PET44_25035.
Geranylgeranyl diphosphate <=> Prephytoene diphosphate. 2 Geranylgeranyl diphosphate <=> Diphosphate + Prephytoene diphosphate (R02065, EC 2.5.1.32). Catalysed by 15-cis-phytoene synthase: hpnD (PET44_26695).
Prephytoene diphosphate <=> 15-cis-Phytoene. Prephytoene diphosphate <=> Diphosphate + 15-cis-Phytoene (R04218, EC 2.5.1.32). Catalysed by 15-cis-phytoene synthase: hpnD.
Acetyl-CoA <=> Acetoacetyl-CoA. 2 Acetyl-CoA <=> CoA + Acetoacetyl-CoA (R00238, EC 2.3.1.16, 2.3.1.9). Catalysed by acetyl-CoA C-acetyltransferase: PET44_04515, PET44_08895, PET44_10425, PET44_13305, PET44_22430, PET44_26530; acetyl-CoA acyltransferase: PET44_10315, PET44_25035.
trans-Anhydromevalonate 5-phosphate <=> Isopentenyl phosphate. trans-Anhydromevalonate 5-phosphate <=> Isopentenyl phosphate + CO2 (R12895, EC 4.1.1.126). Catalysed by flavin prenyltransferase: PET44_18825.
Chorismate <=> 2-Amino-2-deoxyisochorismate. 2-Amino-2-deoxyisochorismate + L-Glutamate <=> Chorismate + L-Glutamine (R08956, EC 2.6.1.86). Catalysed by 2-amino-4-deoxychorismate synthase: PET44_09465, PET44_17170.
2-Amino-2-deoxyisochorismate <=> (5S,6S)-6-Amino-5-hydroxycyclohexa-1,3-diene-1-carboxylate. 2-Amino-2-deoxyisochorismate + H2O <=> (5S,6S)-6-Amino-5-hydroxycyclohexa-1,3-diene-1-carboxylate + Pyruvate (R11463, EC 3.3.2.15). Catalysed by trans-2,3-dihydro-3-hydroxyanthranilic acid synthase: PET44_17175.
2-Phosphoglycolate <=> Glycolate. 2-Phosphoglycolate + H2O <=> Glycolate + Orthophosphate (R01334, EC 3.1.3.18). Catalysed by phosphoglycolate phosphatase: PET44_14820.
Glycolate + Oxygen <=> Glyoxylate + Hydrogen peroxide (R00475, EC 1.1.3.15). Catalysed by glycolate dehydrogenase FAD-linked subunit: PET44_12565.
Hydrogen peroxide <=> Oxygen. 2 Hydrogen peroxide <=> Oxygen + 2 H2O (R00009, EC 1.11.1.6). Catalysed by catalase: PET44_01930, PET44_20865, PET44_21585, PET44_25685.
Glycine <=> L-Serine. 5,10-Methylenetetrahydrofolate + Glycine + H2O <=> Tetrahydrofolate + L-Serine (R00945, EC 2.1.2.1). Catalysed by glycine hydroxymethyltransferase: PET44_20035, PET44_22275, PET44_22825.
Glycine <=> Ammonia. Glycine + Tetrahydrofolate + NAD+ <=> 5,10-Methylenetetrahydrofolate + Ammonia + CO2 + NADH + H+ (R01221, EC 1.4.1.27). Catalysed by glycine cleavage system P protein (glycine dehydrogenase): gcvP (PET44_05625); dihydrolipoyl dehydrogenase: lpdA (PET44_02490), lpdA (PET44_09780); glycine cleavage system T protein (aminomethyltransferase): gcvT (PET44_22835); glycine cleavage system H protein: gcvH (PET44_22830).
alpha-D-Sedoheptulopyranose 7-phosphate <=> 2-epi-5-epi-Valiolone. alpha-D-Sedoheptulopyranose 7-phosphate <=> 2-epi-5-epi-Valiolone + Orthophosphate (R10937, EC 4.2.3.152). Catalysed by 2-epi-5-epi-valiolone synthase: PET44_31000.
Demethylmenaquinol <=> Menaquinol. Demethylmenaquinol + S-Adenosyl-L-methionine <=> Menaquinol + S-Adenosyl-L-homocysteine (R09736, EC 2.1.1.163). Catalysed by demethylmenaquinone methyltransferase / 2-methoxy-6-polyprenyl-1,4-benzoquinol methylase: PET44_18940.
Chorismate <=> 4-Hydroxybenzoate. 4-Hydroxybenzoate + Pyruvate <=> Chorismate (R01302, EC 4.1.3.40). Catalysed by chorismate lyase / 3-hydroxybenzoate synthase: PET44_35085.
4-Hydroxybenzoate + all-trans-Polyprenyl diphosphate <=> 4-Hydroxy-3-polyprenylbenzoate. all-trans-Polyprenyl diphosphate + 4-Hydroxybenzoate <=> 4-Hydroxy-3-polyprenylbenzoate + Diphosphate (R05000, EC 2.5.1.39). Catalysed by 4-hydroxybenzoate polyprenyltransferase: PET44_18810.
4-Hydroxy-3-polyprenylbenzoate <=> 2-Polyprenylphenol. 2-Polyprenylphenol + CO2 <=> 4-Hydroxy-3-polyprenylbenzoate (R04985, EC 4.1.1.98). Catalysed by 4-hydroxy-3-polyprenylbenzoate decarboxylase: PET44_18800; flavin prenyltransferase: PET44_18825.
2-Methoxy-6-all-trans-polyprenyl-1,4-benzoquinol <=> 5-Methoxy-2-methyl-3-(all-trans-polyprenyl)benzene-1,4-diol. S-Adenosyl-L-methionine + 2-Methoxy-6-all-trans-polyprenyl-1,4-benzoquinol <=> S-Adenosyl-L-homocysteine + 5-Methoxy-2-methyl-3-(all-trans-polyprenyl)benzene-1,4-diol (R09737, EC 2.1.1.201). Catalysed by demethylmenaquinone methyltransferase / 2-methoxy-6-polyprenyl-1,4-benzoquinol methylase: PET44_18940.
Pretetramid <=> 6-Methylpretetramide. S-Adenosyl-L-methionine + Pretetramid <=> S-Adenosyl-L-homocysteine + 6-Methylpretetramide (R09189, EC 2.1.1.-). Catalysed by C-methyltransferase: PET44_27275.
D-Fructose 6-phosphate <=> D-Mannose 6-phosphate. D-Mannose 6-phosphate <=> D-Fructose 6-phosphate (R00772, EC 5.3.1.8). Catalysed by mannose-6-phosphate isomerase: manA (PET44_13065).
D-Mannose 6-phosphate <=> D-Mannose 1-phosphate (R01818, EC 5.4.2.8). Catalysed by phosphomannomutase: PET44_13080, PET44_20355; mannose-1-phosphate guanylyltransferase / phosphomannomutase: PET44_05675.
D-Mannose 1-phosphate <=> GDP-mannose. GTP + D-Mannose 1-phosphate <=> Diphosphate + GDP-mannose (R00885, EC 2.7.7.13). Catalysed by mannose-1-phosphate guanylyltransferase: PET44_13175; mannose-1-phosphate guanylyltransferase / phosphomannomutase: PET44_05675.
Isopenicillin N <=> Penicillin N (R04147, EC 5.1.1.17). Catalysed by isopenicillin-N epimerase: PET44_05500.
Anthranilate <=> Anthraniloyl-CoA. ATP + Anthranilate + CoA <=> AMP + Diphosphate + Anthraniloyl-CoA (R00982, EC 6.2.1.32). Catalysed by 2-aminobenzoate-CoA ligase: PET44_24815.
Anthraniloyl-CoA <=> 2-Methylquinolin-4-ol. Anthraniloyl-CoA + 2 Malonyl-CoA <=> 2-Methylquinolin-4-ol + 3 CO2 + 3 CoA (R12049, EC 2.3.1.-). Catalysed by acyl carrier protein: PET44_01215, PET44_05315, PET44_10760.
Indoleglycerol phosphate <=> Indole. Indoleglycerol phosphate <=> Indole + D-Glyceraldehyde 3-phosphate (R02340, EC 4.2.1.20). Catalysed by tryptophan synthase alpha chain: trpA; tryptophan synthase beta chain: trpB.
L-Methionine <=> S-Adenosyl-L-methionine. Orthophosphate + Diphosphate + S-Adenosyl-L-methionine <=> ATP + L-Methionine + H2O (R00177, EC 2.5.1.6). Catalysed by S-adenosylmethionine synthetase: metK (PET44_06300), PET44_17995, metK (PET44_33755), metK (PET44_35240).
Malonyl-CoA + Methylmalonyl-CoA <=> Protomycinolide IV. 3 Malonyl-CoA + 5 Methylmalonyl-CoA + 7 NADPH + 7 H+ <=> Protomycinolide IV + 8 CoA + 8 CO2 + 4 H2O + 7 NADP+ (R12660). Catalysed by protomycinolide IV synthase 1: PET44_28360.
Protomycinolide IV <=> Mycinamicin VIII. dTDP-D-desosamine + Protomycinolide IV <=> Mycinamicin VIII + dTDP (R10876, EC 2.4.1.-). Catalysed by protomycinolide IV desosaminyltransferase: PET44_28390.
Mycinamicin VIII <=> Mycinamicin VII. Mycinamicin VIII + NADPH + Oxygen + H+ <=> Mycinamicin VII + NADP+ + H2O (R10875, EC 1.14.13.-). Catalysed by mycinamicin VIII C21 methyl hydroxylase: PET44_28330.
L-4-Hydroxyphenylglycine + L-Arginine + L-Serine <=> Nocardicin G. 5 ATP + 3 L-4-Hydroxyphenylglycine + L-Arginine + L-Serine + H2O <=> 5 AMP + 5 Diphosphate + Nocardicin G + L-4-Hydroxyphenylglycyl-L-arginine (R10880). Catalysed by MbtH protein: PET44_31140, PET44_31165, PET44_35005.
O-Demethyl-N-demethyl-staurosporine <=> 3'-Demethylstaurosporine (R11129). Catalysed by N-methyltransferase StaMA: PET44_01190.
3,4-Dihydro-2-methylene-3-oxo-2H-1,4-benzoxazine-5-carboxylate <=> 3,4-Dihydro-7-hydroxy-2-methylene-3-oxo-2H-1,4-benzoxazine-5-carboxylate (R11363, EC 1.14.-.-). Catalysed by cytochrome P450 hydroxylase: PET44_33830, PET44_34955.
3,4-Dihydro-7-hydroxy-2-methylene-3-oxo-2H-1,4-benzoxazine-5-carboxylate <=> 3,4-Dihydro-7-methoxy-2-methylene-3-oxo-2H-1,4-benzoxazine-5-carboxylic acid (R11364, EC 2.1.1.-). Catalysed by O-methyltransferase: PET44_34950.
8-Demethyl-8-(2,3-di-O-methyl-alpha-L-rhamnosyl)tetracenomycin C <=> 8-Demethyl-8-(2,3,4-tri-O-methyl-alpha-L-rhamnosyl)tetracenomycin C. S-Adenosyl-L-methionine + 8-Demethyl-8-(2,3-di-O-methyl-alpha-L-rhamnosyl)tetracenomycin C <=> S-Adenosyl-L-homocysteine + 8-Demethyl-8-(2,3,4-tri-O-methyl-alpha-L-rhamnosyl)tetracenomycin C (R10958, EC 2.1.1.307). Catalysed by 8-demethyl-8-(2,3-dimethoxy-alpha-L-rhamnosyl)tetracenomycin-C 4'-O-methyltransferase: PET44_28280.
L-Aspartate <=> (2S)-2-Nitrobutanedioate. L-Aspartate + 3 NADPH + 3 H+ + 3 Oxygen <=> (2S)-2-Nitrobutanedioate + 3 NADP+ + 4 H2O (R12907, EC 1.14.13.248). Catalysed by L-aspartate N-monooxygenase (nitrosuccinate-forming): PET44_33955.
(2S)-2-Nitrobutanedioate <=> Nitrite. (2S)-2-Nitrobutanedioate <=> Fumarate + Nitrite (R12947, EC 4.3.99.5). Catalysed by nitrosuccinate lyase: pcaB (PET44_33950).
2-Hydroxy-5-methyl-1-naphthoate <=> 2,7-Dihydroxy-5-methyl-1-naphthoate. 2-Hydroxy-5-methyl-1-naphthoate + 2 Reduced ferredoxin + 2 H+ + Oxygen <=> 2,7-Dihydroxy-5-methyl-1-naphthoate + 2 Oxidized ferredoxin + H2O (R10796, EC 1.14.15.31). Catalysed by 2-hydroxy-5-methyl-1-naphthoate 7-hydroxylase: PET44_01195, PET44_03995, PET44_05295, PET44_34990.
(R)-2-Aza-beta-tyrosyl-[pcp] <=> (R)-2-Aza-3-chloro-beta-tyrosyl-[pcp]. (R)-2-Aza-beta-tyrosyl-[pcp] + FADH2 + Cl- + Oxygen + H+ <=> (R)-2-Aza-3-chloro-beta-tyrosyl-[pcp] + FAD + 2 H2O (R11393, EC 1.14.19.-). Catalysed by flavin reductase: PET44_34895.
Fe-coproporphyrin III <=> Heme. Fe-coproporphyrin III + 2 Hydrogen peroxide <=> Heme + 2 CO2 + 4 H2O (R11522, EC 1.3.98.5). Catalysed by hydrogen peroxide-dependent heme synthase: PET44_25090.
L-Arogenate <=> L-Phenylalanine. L-Arogenate <=> L-Phenylalanine + H2O + CO2 (R00691, EC 4.2.1.51). Catalysed by prephenate dehydratase: pheA.
Cadaverine => N-Hydroxycadaverine. Cadaverine + FADH2 + Oxygen <=> N-Hydroxycadaverine + FAD + H2O (R13598, EC 1.14.13.-). Catalysed by putrescine/cadaverine/1,3-diaminopropane N-hydroxylase: PET44_08820, PET44_12045.
L-Glutamate + L-Cysteine => gamma-L-Glutamyl-L-cysteine. ATP + L-Glutamate + L-Cysteine <=> ADP + Orthophosphate + gamma-L-Glutamyl-L-cysteine (R00894, EC 6.3.2.2). Catalysed by glutamate---cysteine ligase: egtA (PET44_28120).
gamma-L-Glutamyl-L-cysteine + Hercynine => gamma-L-Glutamyl-S-(hercyn-2-yl)-L-cysteine S-oxide. Hercynine + gamma-L-Glutamyl-L-cysteine + Oxygen <=> gamma-L-Glutamyl-S-(hercyn-2-yl)-L-cysteine S-oxide + H2O (R11013, EC 1.14.99.50). Catalysed by gamma-glutamyl hercynylcysteine S-oxide synthase: egtB (PET44_28115).
trans,trans-Farnesyl diphosphate <=> di-trans,poly-cis-Undecaprenyl diphosphate. trans,trans-Farnesyl diphosphate + 8 Isopentenyl diphosphate <=> di-trans,poly-cis-Undecaprenyl diphosphate + 8 Diphosphate (R06447, EC 2.5.1.31). Catalysed by undecaprenyl diphosphate synthase: PET44_11070.
trans,trans-Farnesyl diphosphate <=> (1E,4S,5E,7R)-Germacra-1(10),5-dien-11-ol. trans,trans-Farnesyl diphosphate + H2O <=> (1E,4S,5E,7R)-Germacra-1(10),5-dien-11-ol + Diphosphate (R07647, EC 4.2.3.22). Catalysed by germacradienol/geosmin synthase: PET44_25485.
(1E,4S,5E,7R)-Germacra-1(10),5-dien-11-ol <=> Geosmin. (1E,4S,5E,7R)-Germacra-1(10),5-dien-11-ol + H2O <=> Geosmin + Acetone (R09487, EC 4.1.99.16). Catalysed by germacradienol/geosmin synthase: PET44_25485.
trans,trans-Farnesyl diphosphate <=> (+)-epi-Isozizaene. trans,trans-Farnesyl diphosphate <=> (+)-epi-Isozizaene + Diphosphate (R07830, EC 4.2.3.37). Catalysed by epi-isozizaene synthase: PET44_30025.
Acyl-carrier protein + Malonyl-CoA <=> Malonyl-[acyl-carrier protein]. Malonyl-CoA + Acyl-carrier protein <=> CoA + Malonyl-[acyl-carrier protein] (R01626, EC 2.3.1.39). Catalysed by [acyl-carrier-protein] S-malonyltransferase: PET44_03195, PET44_03375, PET44_10750.
Ultra-long-chain mono-unsaturated trans-2-enoyl-[acyl-carrier protein] <=> Ultra-long-chain mono-unsaturated acyl-[acyl-carrier protein]. Ultra-long-chain mono-unsaturated acyl-[acyl-carrier protein] + NAD+ <=> Ultra-long-chain mono-unsaturated trans-2-enoyl-[acyl-carrier protein] + NADH + H+ (R13269, EC 1.3.1.118). Catalysed by meromycolic acid enoyl-[acyl-carrier protein] reductase: fabI (PET44_08050).
Ultra-long-chain di-unsaturated trans-2-enoyl-[acyl-carrier protein] <=> Ultra-long-chain di-unsaturated acyl-[acyl-carrier protein]. Ultra-long-chain di-unsaturated acyl-[acyl-carrier protein] + NAD+ <=> Ultra-long-chain di-unsaturated trans-2-enoyl-[acyl-carrier protein] + NADH + H+ (R13273, EC 1.3.1.118). Catalysed by meromycolic acid enoyl-[acyl-carrier protein] reductase: fabI.
Propanoyl-CoA + Malonyl-CoA <=> 3,5,7,9,11,13,15,17,19-Nonaoxo-henicosanoyl-[acp]. Propanoyl-CoA + 9 Malonyl-CoA + Acyl-carrier protein <=> 3,5,7,9,11,13,15,17,19-Nonaoxo-henicosanoyl-[acp] + 9 CO2 + 9 CoA (R06644, EC 2.3.1.-). Catalysed by minimal PKS chain-length factor (CLF/KS beta): PET44_33780.
Acetyl-CoA <=> Malonyl-CoA. ATP + Acetyl-CoA + HCO3- <=> ADP + Orthophosphate + Malonyl-CoA (R00742, EC 6.4.1.2). Catalysed by acetyl-CoA/propionyl-CoA/long-chain acyl-CoA carboxylase, biotin carboxylase, biotin carboxyl carrier protein: PET44_20380.
Acetaldehyde <=> Acetate. Acetaldehyde + NAD+ + H2O <=> Acetate + NADH + H+ (R00710, EC 1.2.1.3). Catalysed by aldehyde dehydrogenase (NAD+): PET44_07460, PET44_10385, PET44_18110, PET44_20305, PET44_26585.
Acetate <=> Acetyl-CoA. ATP + Acetate + CoA <=> AMP + Diphosphate + Acetyl-CoA (R00235, EC 6.2.1.1). Catalysed by acetyl-CoA synthetase: acs (PET44_17805), PET44_25625.
Propanoyl-CoA + Acetyl-CoA <=> 2-Methylacetoacetyl-CoA. Propanoyl-CoA + Acetyl-CoA <=> CoA + 2-Methylacetoacetyl-CoA (R00927, EC 2.3.1.16). Catalysed by acetyl-CoA acyltransferase: PET44_10315, PET44_25035.
cis-beta-D-Glucosyl-2-hydroxycinnamate <=> cis-2-Hydroxycinnamate. cis-beta-D-Glucosyl-2-hydroxycinnamate + H2O <=> cis-2-Hydroxycinnamate + D-Glucose (R04998, EC 3.2.1.21). Catalysed by beta-glucosidase: PET44_26935, PET44_28290; beta-glucosidase: PET44_02760, PET44_04255, PET44_12130.
Acetaldehyde <=> Acetate. Acetaldehyde + NADP+ + H2O <=> Acetate + NADPH + H+ (R00711, EC 1.2.1.-). Catalysed by aldehyde dehydrogenase: PET44_27500.
Malonyl-CoA <=> 3-Hydroxyhexadeca-4,6,8,10,12,14-hexaenoyl-[acp]. 8 Malonyl-CoA + 7 NADPH + 7 H+ + Acyl-carrier protein <=> 3-Hydroxyhexadeca-4,6,8,10,12,14-hexaenoyl-[acp] + 8 CoA + 8 CO2 + 6 H2O + 7 NADP+ (R11435). Catalysed by enediyne polyketide synthase: PET44_34885.
3-Hydroxyhexadeca-4,6,8,10,12,14-hexaenoyl-[acp] <=> 1,3,5,7,9,11,13-Pentadecaheptaene. 3-Hydroxyhexadeca-4,6,8,10,12,14-hexaenoyl-[acp] <=> 1,3,5,7,9,11,13-Pentadecaheptaene + CO2 + Acyl-carrier protein (R11436). Catalysed by enediyne core biosynthesis thioesterase: PET44_34890.
Malonyl-CoA <=> Dodecanoyl-[acyl-carrier protein]. Malonyl-CoA + Acetyl-CoA <=> Dodecanoyl-[acyl-carrier protein] (R11671). Catalysed by 3-oxoacyl-[acyl-carrier protein] reductase: fabG (PET44_08055), PET44_08165, PET44_08905, PET44_24075, fabG (PET44_26835), PET44_28395, PET44_32800; [acyl-carrier-protein] S-malonyltransferase: PET44_03195, PET44_03375, PET44_10750.
L-Aspartate <=> Oxaloacetate. L-Aspartate + 2-Oxoglutarate <=> Oxaloacetate + L-Glutamate (R00355, EC 2.6.1.1). Catalysed by aspartate aminotransferase: PET44_19310; aspartate aminotransferase: PET44_27320.
Phosphoenolpyruvate + Glycerone <=> Pyruvate + Glycerone phosphate (R01012, EC 2.7.1.121). Catalysed by phosphoenolpyruvate---glycerone phosphotransferase subunit DhaK: dhaK (PET44_02345).
Glycerone phosphate <=> sn-Glycerol 1-phosphate. sn-Glycerol 1-phosphate + NAD+ <=> Glycerone phosphate + NADH + H+ (R05679, EC 1.1.1.261). Catalysed by glycerol-1-phosphate dehydrogenase [NAD(P)+]: PET44_26665.
Glycerone phosphate <=> sn-Glycerol 1-phosphate. sn-Glycerol 1-phosphate + NADP+ <=> Glycerone phosphate + NADPH + H+ (R05680, EC 1.1.1.261). Catalysed by glycerol-1-phosphate dehydrogenase [NAD(P)+]: PET44_26665.
Pyruvate <=> Phosphoenolpyruvate. ATP + Pyruvate + H2O <=> AMP + Phosphoenolpyruvate + Orthophosphate (R00199, EC 2.7.9.2). Catalysed by pyruvate, water dikinase: ppsA (PET44_31980).
Pyruvate <=> Phosphoenolpyruvate. ATP + Pyruvate <=> ADP + Phosphoenolpyruvate (R00200, EC 2.7.1.40). Catalysed by pyruvate kinase: pyk (PET44_08800), pyk (PET44_22580).
Pyruvate <=> Acetyl-CoA. Pyruvate + CoA + NAD+ <=> Acetyl-CoA + CO2 + NADH + H+ (R00209, EC 1.2.1.104). Catalysed by pyruvate dehydrogenase E1 component: aceE (PET44_09810), aceE (PET44_10690); dihydrolipoyl dehydrogenase: lpdA; pyruvate dehydrogenase E2 component (dihydrolipoyllysine-residue acetyltransferase): sucB (PET44_09785).
Pyruvate <=> Acetyl-CoA. 2 Reduced ferredoxin + Acetyl-CoA + CO2 + 2 H+ <=> 2 Oxidized ferredoxin + Pyruvate + CoA (R01196, EC 1.2.7.11). Catalysed by 2-oxoglutarate/2-oxoacid ferredoxin oxidoreductase subunit alpha: PET44_19135; 2-oxoglutarate/2-oxoacid ferredoxin oxidoreductase subunit beta: PET44_19130.
Oxaloacetate <=> Phosphoenolpyruvate. GTP + Oxaloacetate <=> GDP + Phosphoenolpyruvate + CO2 (R00431, EC 4.1.1.32). Catalysed by phosphoenolpyruvate carboxykinase (GTP): PET44_20555.
Oxaloacetate <=> Phosphoenolpyruvate. ITP + Oxaloacetate <=> IDP + Phosphoenolpyruvate + CO2 (R00726, EC 4.1.1.32). Catalysed by phosphoenolpyruvate carboxykinase (GTP): PET44_20555.
4-Coumarate <=> 4-Hydroxystyrene. 4-Coumarate <=> 4-Hydroxystyrene + CO2 (R02952, EC 4.1.1.102). Catalysed by flavin prenyltransferase: PET44_18825.
Sinapyl alcohol <=> Syringyl lignin (R03919, EC 1.11.1.21). Catalysed by catalase-peroxidase: katG (PET44_02365), katG (PET44_02980).
L-Tyrosine <=> 3,4-Dihydroxy-L-phenylalanine. L-Tyrosine + Oxygen <=> 3,4-Dihydroxy-L-phenylalanine + H2O (R00731, EC 1.14.18.1). Catalysed by tyrosinase: PET44_29135, PET44_29205.
L-Tyrosine <=> 3-(4-Hydroxyphenyl)pyruvate. L-Tyrosine + 2-Oxoglutarate <=> 3-(4-Hydroxyphenyl)pyruvate + L-Glutamate (R00734, EC 2.6.1.1, 2.6.1.9). Catalysed by aspartate aminotransferase: PET44_19310; aspartate aminotransferase: PET44_27320; histidinol-phosphate aminotransferase: cobC, PET44_09130, hisC.
Tyramine <=> Dopamine. Tyramine + Oxygen + NADH + H+ <=> Dopamine + NAD+ + H2O (R02383, EC 1.14.18.1). Catalysed by tyrosinase: PET44_29135, PET44_29205.
Coniferyl alcohol <=> Guaiacyl lignin (R02596, EC 1.11.1.21). Catalysed by catalase-peroxidase: katG.
4-Coumaryl alcohol <=> p-Hydroxyphenyl lignin (R04007, EC 1.11.1.21). Catalysed by catalase-peroxidase: katG.
Isopentenyl diphosphate + Geranyl diphosphate <=> 2-cis,6-trans-Farnesyl diphosphate. Geranyl diphosphate + Isopentenyl diphosphate <=> 2-cis,6-trans-Farnesyl diphosphate + Diphosphate (R08528, EC 2.5.1.68). Catalysed by short-chain Z-isoprenyl diphosphate synthase: PET44_20795.
Dimethylallyl diphosphate <=> tRNA containing 6-isopentenyladenosine. Dimethylallyl diphosphate + tRNA adenine <=> Diphosphate + tRNA containing 6-isopentenyladenosine (R01122, EC 2.5.1.75). Catalysed by tRNA dimethylallyltransferase: miaA (PET44_24230).
Dimethylallyl diphosphate <=> 1-Hydroxy-2-methyl-2-butenyl 4-diphosphate. Dimethylallyl diphosphate + 2 Oxidized ferredoxin + H2O <=> 1-Hydroxy-2-methyl-2-butenyl 4-diphosphate + 2 Reduced ferredoxin + 2 H+ (R08210, EC 1.17.7.4). Catalysed by 4-hydroxy-3-methylbut-2-en-1-yl diphosphate reductase: PET44_20940.
Chorismate <=> 3-[(1-Carboxyvinyl)oxy]benzoate. Chorismate <=> 3-[(1-Carboxyvinyl)oxy]benzoate + H2O (R10666, EC 4.2.1.151). Catalysed by chorismate dehydratase: PET44_18910.
3-[(1-Carboxyvinyl)oxy]benzoate <=> 6-Amino-6-deoxyfutalosine. S-Adenosyl-L-methionine + 3-[(1-Carboxyvinyl)oxy]benzoate + H2O <=> 6-Amino-6-deoxyfutalosine + L-Methionine + HCO3- (R10667, EC 2.5.1.120). Catalysed by aminodeoxyfutalosine synthase: mqnE (PET44_18840).
Dehypoxanthine futalosine <=> Cyclic dehypoxanthine futalosine. Dehypoxanthine futalosine + S-Adenosyl-L-methionine <=> Cyclic dehypoxanthine futalosine + 5'-Deoxyadenosine + L-Methionine (R08588, EC 1.21.98.1). Catalysed by cyclic dehypoxanthinyl futalosine synthase: mqnC (PET44_18920).
Cyclic dehypoxanthine futalosine <=> 1,4-Dihydroxy-6-naphthoate. Cyclic dehypoxanthine futalosine <=> 1,4-Dihydroxy-6-naphthoate + Glycerone (R08589, EC 4.1.99.29). Catalysed by 5,8-dihydroxy-2-naphthoate synthase: PET44_14805.
Menaquinone <=> Menaquinol. Menaquinone + H+ + NADH <=> Menaquinol + NAD+ (R02964, EC 1.6.5.2). Catalysed by NAD(P)H dehydrogenase (quinone): PET44_19120.
6-Amino-6-deoxyfutalosine <=> Futalosine. 6-Amino-6-deoxyfutalosine + H2O <=> Futalosine + Ammonia (R10695, EC 3.5.4.40). Catalysed by aminodeoxyfutalosine deaminase: PET44_23720.
Futalosine <=> Dehypoxanthine futalosine. Futalosine + H2O <=> Dehypoxanthine futalosine + Hypoxanthine (R08587, EC 3.2.2.26). Catalysed by futalosine hydrolase: PET44_14800.
(2S,3S)-2,3-Dihydro-2,3-dihydroxybenzoate <=> 2,3-Dihydroxybenzoate. (2S,3S)-2,3-Dihydro-2,3-dihydroxybenzoate + NAD+ <=> 2,3-Dihydroxybenzoate + NADH + H+ (R01505, EC 1.3.1.28). Catalysed by 2,3-dihydro-2,3-dihydroxybenzoate dehydrogenase: PET44_17180.
Phylloquinol <=> Phylloquinone. Phylloquinone + NADH + H+ <=> Phylloquinol + NAD+ (R03816, EC 1.6.5.2). Catalysed by NAD(P)H dehydrogenase (quinone): PET44_19120.
L-Valine <=> 3-Methyl-2-oxobutanoic acid. L-Valine + Pyruvate <=> 3-Methyl-2-oxobutanoic acid + L-Alanine (R01215, EC 2.6.1.66). Catalysed by alanine-synthesizing transaminase: PET44_20570.
L-Valine <=> 3-Methyl-2-oxobutanoic acid. L-Valine + H2O + NAD+ <=> 3-Methyl-2-oxobutanoic acid + Ammonia + NADH + H+ (R01434, EC 1.4.1.23). Catalysed by valine dehydrogenase (NAD+): PET44_15670.
L-Histidine <=> Histamine. L-Histidine <=> Histamine + CO2 (R01167, EC 4.1.1.22). Catalysed by histidine decarboxylase: PET44_01500.
2-Oxoglutarate <=> Succinyl-CoA. 2 Reduced ferredoxin + Succinyl-CoA + CO2 + 2 H+ <=> 2 Oxidized ferredoxin + 2-Oxoglutarate + CoA (R01197, EC 1.2.7.11, 1.2.7.3). Catalysed by 2-oxoglutarate/2-oxoacid ferredoxin oxidoreductase subunit alpha: PET44_19135; 2-oxoglutarate/2-oxoacid ferredoxin oxidoreductase subunit beta: PET44_19130.
2-Oxoglutarate <=> Succinyl-CoA. 2-Oxoglutarate + CoA + NAD+ <=> Succinyl-CoA + CO2 + NADH + H+ (R08549, EC 1.2.1.105). Catalysed by dihydrolipoyl dehydrogenase: lpdA; multifunctional 2-oxoglutarate metabolism enzyme: PET44_21945.
L-Glutamate <=> 2-Oxoglutarate. 2 L-Glutamate + NADP+ <=> L-Glutamine + 2-Oxoglutarate + NADPH + H+ (R00114, EC 1.4.1.13). Catalysed by glutamate synthase (NADPH) large chain: gltB (PET44_08995); glutamate synthase (NADPH) small chain: PET44_08990, PET44_14020.
L-Glutamate <=> L-Glutamyl 5-phosphate. ATP + L-Glutamate <=> ADP + L-Glutamyl 5-phosphate (R00239, EC 2.7.2.11). Catalysed by glutamate 5-kinase: proB (PET44_11340).
L-Glutamate <=> N-Acetyl-L-glutamate. Acetyl-CoA + L-Glutamate <=> CoA + N-Acetyl-L-glutamate (R00259, EC 2.3.1.1). Catalysed by amino-acid N-acetyltransferase: PET44_18405; glutamate N-acetyltransferase / amino-acid N-acetyltransferase: argJ (PET44_06885); N-acetylglutamate synthase: PET44_21170.
N-Acetyl-L-glutamate <=> N-Acetyl-L-glutamate 5-phosphate. ATP + N-Acetyl-L-glutamate <=> ADP + N-Acetyl-L-glutamate 5-phosphate (R02649, EC 2.7.2.8). Catalysed by acetylglutamate kinase: argB (PET44_06880).
L-Glutamate + L-Aspartate 4-semialdehyde <=> 2-Oxoglutarate + L-2,4-Diaminobutanoate (R06977, EC 2.6.1.76). Catalysed by diaminobutyrate-2-oxoglutarate transaminase: PET44_24265.
Links L-2,4-Diaminobutanoate and 1,3-Diaminopropane. L-2,4-Diaminobutanoate <=> 1,3-Diaminopropane + CO2 (R07650, EC 4.1.1.86). Catalysed by L-2,4-diaminobutyrate decarboxylase: PET44_08825, PET44_12040.
Uroporphyrinogen I <=> Coproporphyrinogen I. Uroporphyrinogen I <=> Coproporphyrinogen I + 4 CO2 (R04972, EC 4.1.1.37). Catalysed by uroporphyrinogen decarboxylase: hemE.
Coproporphyrinogen III <=> Coproporphyrin III. Coproporphyrinogen III + 3 Oxygen <=> Coproporphyrin III + 3 Hydrogen peroxide (R04178, EC 1.3.3.15). Catalysed by protoporphyrinogen/coproporphyrinogen III oxidase: hemG.
Protoporphyrin <=> Magnesium protoporphyrin. ATP + Protoporphyrin + Magnesium cation + H2O <=> ADP + Orthophosphate + Magnesium protoporphyrin + 2 H+ (R03877, EC 6.6.1.1). Catalysed by magnesium chelatase subunit D: PET44_08255.
Heme <=> Heme O. Heme + H2O + trans,trans-Farnesyl diphosphate <=> Heme O + Diphosphate (R07411, EC 2.5.1.141). Catalysed by heme o synthase: PET44_08480.
Heme O <=> Heme A. Heme O + H2O + 2 Acceptor <=> Heme A + 2 Reduced acceptor (R07412, EC 1.17.99.9). Catalysed by heme a synthase: PET44_08465.
Heme <=> Biliverdin. Heme + 6 Reduced ferredoxin + 3 Oxygen + 6 H+ <=> Biliverdin + Fe2+ + CO + 6 Oxidized ferredoxin + 3 H2O (R11579, EC 1.14.15.20). Catalysed by heme oxygenase (biliverdin-producing, ferredoxin): PET44_10165.
3-Phospho-D-glycerate <=> 3-Phospho-D-glyceroyl phosphate. ATP + 3-Phospho-D-glycerate <=> ADP + 3-Phospho-D-glyceroyl phosphate (R01512, EC 2.7.2.3). Catalysed by phosphoglycerate kinase: PET44_08530.
3-Phospho-D-glycerate <=> 3-Phosphonooxypyruvate. 3-Phospho-D-glycerate + NAD+ <=> 3-Phosphonooxypyruvate + NADH + H+ (R01513, EC 1.1.1.95). Catalysed by D-3-phosphoglycerate dehydrogenase / 2-oxoglutarate reductase: serA (PET44_23055).
L-Serine <=> Pyruvate. L-Serine <=> Pyruvate + Ammonia (R00220, EC 4.3.1.17, 4.3.1.19). Catalysed by L-serine dehydratase: PET44_22820; threonine dehydratase: PET44_05245, ilvA (PET44_20500).
L-Serine <=> O-Phospho-L-serine. O-Phospho-L-serine + H2O <=> L-Serine + Orthophosphate (R00582, EC 3.1.3.3). Catalysed by phosphoserine phosphatase: serB (PET44_08015), PET44_16360.
O-Phospho-L-serine <=> 3-Phosphonooxypyruvate. O-Phospho-L-serine + 2-Oxoglutarate <=> 3-Phosphonooxypyruvate + L-Glutamate (R04173, EC 2.6.1.52). Catalysed by phosphoserine aminotransferase: serC (PET44_14705).
L-Serine <=> L-Cysteine. L-Serine + Hydrogen sulfide <=> L-Cysteine + H2O (R00891, EC 4.2.1.22). Catalysed by cystathionine beta-synthase: PET44_13295.
L-Serine <=> L-Cystathionine. L-Serine + L-Homocysteine <=> L-Cystathionine + H2O (R01290, EC 4.2.1.22). Catalysed by cystathionine beta-synthase: PET44_13295.
L-Cystathionine <=> L-Cysteine. L-Cystathionine + H2O <=> L-Cysteine + Ammonia + 2-Oxobutanoate (R01001, EC 4.4.1.1). Catalysed by cystathionine gamma-lyase: PET44_16340.
L-Homocysteine <=> L-Methionine. 5-Methyltetrahydrofolate + L-Homocysteine <=> Tetrahydrofolate + L-Methionine (R00946, EC 2.1.1.13). Catalysed by 5-methyltetrahydrofolate--homocysteine methyltransferase: metH (PET44_07215), metH (PET44_33775).
2-(2'-Methylthio)ethylmalic acid <=> 3-(2'-Methylthio)ethylmalic acid (R08620, EC 4.2.1.170). Catalysed by 3-isopropylmalate/(R)-2-methylmalate dehydratase large subunit: leuC.
2-Oxo-5-methylthiopentanoic acid <=> Homomethionine. 2-Oxo-5-methylthiopentanoic acid + L-Amino acid <=> Homomethionine + 2-Oxo acid (R08622, EC 2.6.1.-). Catalysed by branched-chain amino acid aminotransferase: PET44_06665, PET44_23130.
L-Homocysteine <=> L-Methionine. 5-Methyltetrahydropteroyltri-L-glutamate + L-Homocysteine <=> Tetrahydropteroyltri-L-glutamate + L-Methionine (R04405, EC 2.1.1.14). Catalysed by 5-methyltetrahydropteroyltriglutamate--homocysteine methyltransferase: metE (PET44_25545).
L-Homocysteine <=> L-Methionine. S-Methyl-L-methionine + L-Homocysteine <=> 2 L-Methionine (R11063, EC 2.1.1.10). Catalysed by homocysteine S-methyltransferase: mmuM (PET44_24765).
D-Glycerate <=> 2-Phospho-D-glycerate. D-Glycerate + ATP <=> 2-Phospho-D-glycerate + ADP (R08572, EC 2.7.1.165). Catalysed by glycerate 2-kinase: PET44_26070.
2-Phospho-D-glycerate <=> Phosphoenolpyruvate. 2-Phospho-D-glycerate <=> Phosphoenolpyruvate + H2O (R00658, EC 4.2.1.11). Catalysed by enolase 1/2/3: eno (PET44_13370).
2-Phospho-D-glycerate <=> 3-Phospho-D-glycerate (R01518, EC 5.4.2.11). Catalysed by 2,3-bisphosphoglycerate-dependent phosphoglycerate mutase: PET44_15125.
Ammonia <=> L-Glutamine. L-Glutamine + H2O <=> L-Glutamate + Ammonia (R00256, EC 3.5.1.2, 6.3.5.5). Catalysed by glutaminase: PET44_18945; carbamoyl-phosphate synthase large subunit: carB; carbamoyl-phosphate synthase small subunit: carA; phosphoribosylformylglycinamidine synthase subunit PurQ / glutaminase: purQ (PET44_15710).
L-Proline <=> (S)-1-Pyrroline-5-carboxylate. L-Proline + NAD+ <=> (S)-1-Pyrroline-5-carboxylate + NADH + H+ (R01248, EC 1.5.1.2). Catalysed by pyrroline-5-carboxylate reductase: proC (PET44_18535), proC (PET44_22540).
L-Proline <=> (S)-1-Pyrroline-5-carboxylate. L-Proline + NADP+ <=> (S)-1-Pyrroline-5-carboxylate + NADPH + H+ (R01251, EC 1.5.1.2). Catalysed by pyrroline-5-carboxylate reductase: proC.
L-Proline <=> (S)-1-Pyrroline-5-carboxylate. L-Proline + Quinone <=> (S)-1-Pyrroline-5-carboxylate + Hydroquinone (R01253, EC 1.5.5.2). Catalysed by proline dehydrogenase: PET44_23080.
ATP + Glycerol <=> ADP + sn-Glycerol 3-phosphate (R00847, EC 2.7.1.30). Catalysed by glycerol kinase: glpK (PET44_02355), glpK (PET44_07230).
Links sn-Glycerol 3-phosphate and Glycerol. sn-Glycerol 3-phosphate + H2O <=> Glycerol + Orthophosphate (R00841, EC 3.1.3.21). Catalysed by glycerol-1-phosphatase: PET44_07900.
